A KEGG organism pathway
Organism: Amycolatopsis sp. CA-230715 (Prokaryotes > Bacteria > Actinomycetota > Amycolatopsis)
Projected from a reference pathway through KEGG orthologs, so not all of it need apply to this organism.
Only part of this genome's gene assignments is listed here.

Genes
* rnc (HUW46_06299): ribonuclease III [K03685; EC 3.1.26.3]
* orn (HUW46_01970): oligoribonuclease [K13288; EC 3.1.-.-]

This pathway is Ribosome biogenesis in eukaryotes - Amycolatopsis sp. CA-230715.
KEGG pathway amyz03008
Class: Genetic Information Processing > Translation
